A KEGG organism pathway
Organism: Acinetobacter baumannii BJAB0868 (Prokaryotes > Bacteria > other Gammaproteobacteria > Acinetobacter)
Genes are placed on KEGG's reference pathway by orthology. The organism may not use every step.
Only part of this genome's gene assignments is listed here.

## Reactions
  D-Mannose 6-phosphate <=> D-Mannose 1-phosphate (R01818, EC 5.4.2.8). Catalysed by phosphomannomutase: BJAB0868_00110; phosphomannomutase / phosphoglucomutase: BJAB0868_00897.
  D-Fructose 1,6-bisphosphate => D-Fructose 6-phosphate. D-Fructose 1,6-bisphosphate + H2O <=> D-Fructose 6-phosphate + Orthophosphate (R00762, EC 3.1.3.11). Catalysed by fructose-1,6-bisphosphatase I: BJAB0868_02809.
  D-Fructose 1,6-bisphosphate <=> D-Glyceraldehyde 3-phosphate. D-Fructose 1,6-bisphosphate <=> Glycerone phosphate + D-Glyceraldehyde 3-phosphate (R01068, EC 4.1.2.13). Catalysed by fructose-bisphosphate aldolase, class II: BJAB0868_01715.
  D-Glyceraldehyde 3-phosphate <=> Glycerone phosphate (R01015, EC 5.3.1.1). Catalysed by triosephosphate isomerase (TIM): BJAB0868_00393.
  D-Fructose 1-phosphate <=> Glycerone phosphate + D-Glyceraldehyde (R02568, EC 4.1.2.13). Catalysed by fructose-bisphosphate aldolase, class II: BJAB0868_01715.
  D-Fructose 1-phosphate => D-Fructose 1,6-bisphosphate. ATP + D-Fructose 1-phosphate <=> ADP + D-Fructose 1,6-bisphosphate (R13203, EC 2.7.1.56). Catalysed by 1-phosphofructokinase: BJAB0868_02199.
  D-Fructose => D-Fructose 1-phosphate. Protein N(pi)-phospho-L-histidine + D-Fructose <=> Protein histidine + D-Fructose 1-phosphate (R03232, EC 2.7.1.202). Catalysed by fructose PTS system EIIBC or EIIC component: BJAB0868_02200.
  L-Fuculose 1-phosphate => (S)-Lactaldehyde + Glycerone phosphate. L-Fuculose 1-phosphate <=> Glycerone phosphate + (S)-Lactaldehyde (R02262, EC 4.1.2.17). Catalysed by L-fuculose-phosphate aldolase: BJAB0868_00244.

This pathway is Fructose and mannose metabolism - Acinetobacter baumannii BJAB0868.
KEGG pathway abaj00051
Class: Metabolism > Carbohydrate metabolism
